Pathway: Metabolic pathways - Enterobacter hormaechei CAV1176 (part 8 of 10)
KEGG pathway ehm01100
Organism: Enterobacter hormaechei CAV1176 (Prokaryotes > Bacteria > Enterobacteria > Enterobacter)
Projected from a reference pathway through KEGG orthologs, so not all of it need apply to this organism.

Further reactions:
Methanesulfonic acid <=> Sulfite. Methanesulfonic acid + Reduced FMN + Oxygen <=> FMN + Sulfite + H2O + Formaldehyde (R10206, EC 1.14.14.34, 1.14.14.5). Catalysed by FMN reductase: AB284_17350; alkanesulfonate monooxygenase: AB284_17360.
Dimethyl sulfide <=> Dimethyl sulfoxide. Dimethyl sulfide + Menaquinone + H2O <=> Dimethyl sulfoxide + Menaquinol (R09501, EC 1.8.5.3). Catalysed by anaerobic dimethyl sulfoxide reductase subunit A: AB284_17545; anaerobic dimethyl sulfoxide reductase subunit B: AB284_14965, AB284_17540; anaerobic dimethyl sulfoxide reductase subunit C: AB284_17535.
L-Methionine <=> L-Methionine S-oxide. L-Methionine + Thioredoxin disulfide + H2O <=> L-Methionine S-oxide + Thioredoxin (R02025, EC 1.8.4.14). Catalysed by L-methionine (R)-S-oxide reductase: AB284_12275.
Cob(I)yrinate a,c diamide <=> Adenosyl cobyrinate a,c diamide. Cob(I)yrinate a,c diamide + ATP <=> Adenosyl cobyrinate a,c diamide + Triphosphate (R05220, EC 2.5.1.17). Catalysed by cob(I)alamin adenosyltransferase: AB284_13125.
1-(5'-Phosphoribosyl)-5-amino-4-imidazolecarboxamide <=> 5-Amino-4-imidazolecarboxyamide. 1-(5'-Phosphoribosyl)-5-amino-4-imidazolecarboxamide + Diphosphate <=> 5-Amino-4-imidazolecarboxyamide + 5-Phospho-alpha-D-ribose 1-diphosphate (R04378, EC 2.4.2.7). Catalysed by adenine phosphoribosyltransferase: AB284_19755.
IMP <=> Inosine. ATP + Inosine <=> ADP + IMP (R01131, EC 2.7.1.73). Catalysed by inosine kinase: AB284_19720.
Hypoxanthine <=> Deoxyinosine. Deoxyinosine + Orthophosphate <=> Hypoxanthine + 2-Deoxy-D-ribose 1-phosphate (R02748, EC 2.4.2.1). Catalysed by purine-nucleoside phosphorylase: deoD.
IMP <=> Hypoxanthine. IMP + Diphosphate <=> Hypoxanthine + 5-Phospho-alpha-D-ribose 1-diphosphate (R01132, EC 2.4.2.8). Catalysed by hypoxanthine phosphoribosyltransferase: AB284_21115.
IMP <=> GMP. IMP + Ammonia + NADP+ <=> GMP + NADPH + H+ (R01134, EC 1.7.1.7). Catalysed by GMP reductase: AB284_21235.
Dimethylallyl diphosphate <=> tRNA containing 6-isopentenyladenosine. Dimethylallyl diphosphate + tRNA adenine <=> Diphosphate + tRNA containing 6-isopentenyladenosine (R01122, EC 2.5.1.75). Catalysed by tRNA dimethylallyltransferase: miaA (AB284_22980).
3-Methyl-2-oxobutanoic acid <=> L-Valine. L-Valine + Pyruvate <=> 3-Methyl-2-oxobutanoic acid + L-Alanine (R01215, EC 2.6.1.66). Catalysed by valine--pyruvate aminotransferase: avtA (AB284_02950); alanine-synthesizing transaminase: AB284_10055.
2-Oxobutanoate <=> Propanoyl-CoA. 2-Oxobutanoate + CoA <=> Propanoyl-CoA + Formate (R06987, EC 2.3.1.54). Catalysed by formate C-acetyltransferase: AB284_05710, AB284_17515.
alpha-D-Glucose <=> D-Fructose (R00878, EC 5.3.1.5). Catalysed by xylose isomerase: AB284_02985.
D-Fructose <=> D-Fructose 6-phosphate. ATP + D-Fructose <=> ADP + D-Fructose 6-phosphate (R00760, EC 2.7.1.4). Catalysed by fructokinase: AB284_13885, AB284_20260.
D-Fructose 1-phosphate <=> Glycerone phosphate. D-Fructose 1-phosphate <=> Glycerone phosphate + D-Glyceraldehyde (R02568, EC 4.1.2.13). Catalysed by fructose-bisphosphate aldolase, class II: AB284_07185, AB284_23395; fructose-bisphosphate aldolase, class I: AB284_10710.
D-Fructose 1-phosphate <=> D-Fructose 1,6-bisphosphate. ATP + D-Fructose 1-phosphate <=> ADP + D-Fructose 1,6-bisphosphate (R13203, EC 2.7.1.56). Catalysed by 1-phosphofructokinase: fruK (AB284_10445).
D-Mannose <=> D-Mannose 6-phosphate. Protein N(pi)-phospho-L-histidine + D-Mannose <=> Protein histidine + D-Mannose 6-phosphate (R02630, EC 2.7.1.191). Catalysed by mannose PTS system EIIA component: AB284_21550; mannose PTS system EIIAB component: AB284_12360; mannose PTS system EIIC component: AB284_12355, AB284_21560; mannose PTS system EIID component: AB284_12350.
D-Fructose <=> D-Fructose 1-phosphate. Protein N(pi)-phospho-L-histidine + D-Fructose <=> Protein histidine + D-Fructose 1-phosphate (R03232, EC 2.7.1.202). Catalysed by fructose PTS system EIIBC or EIIC component: AB284_10450, AB284_22580.
alpha-D-Glucose <=> beta-D-Glucose (R01602, EC 5.1.3.3). Catalysed by aldose 1-epimerase: galM.
beta-D-Glucose <=> beta-D-Glucose 6-phosphate. ATP + beta-D-Glucose <=> ADP + beta-D-Glucose 6-phosphate (R01600, EC 2.7.1.2). Catalysed by glucokinase: glk.
alpha-D-Glucose 6-phosphate <=> alpha-D-Glucose. Protein N(pi)-phospho-L-histidine + D-Glucose <=> Protein histidine + alpha-D-Glucose 6-phosphate (R02738, EC 2.7.1.199). Catalysed by sugar PTS system EIIA component: AB284_09610; glucose PTS system EIICB or EIICBA component: AB284_16680; maltose/glucose PTS system EIICB component: AB284_05620, AB284_07865, AB284_09170, AB284_15305; glucose PTS system EIICBA or EIICB component: AB284_19585.
CTP <=> CMP. CTP + H2O <=> CMP + Diphosphate (R00515, EC 3.6.1.65, 3.6.1.9, 3.6.1.-). Catalysed by nucleoside triphosphate diphosphatase: mazG; nucleoside triphosphate pyrophosphatase: AB284_05080; (d)CTP diphosphatase: AB284_16070.
CMP <=> Cytosine. CMP + H2O <=> Cytosine + D-Ribose 5-phosphate (R00510, EC 3.2.2.10). Catalysed by pyrimidine/purine-5'-nucleotide nucleosidase: AB284_07775.
CMP <=> Cytidine. CMP + H2O <=> Cytidine + Orthophosphate (R00511, EC 3.1.3.5, 3.1.3.-). Catalysed by 5'-nucleotidase: AB284_18775; 5'/3'-nucleotidase: surE; pyrimidine 5'-nucleotidase: AB284_21820; 5'-nucleotidase / UDP-sugar diphosphatase: ushA.
Cytidine <=> Uridine. Cytidine + H2O <=> Uridine + Ammonia (R01878, EC 3.5.4.5). Catalysed by cytidine deaminase: AB284_10525.
Uridine <=> Uracil. Uridine + H2O <=> Uracil + D-Ribose (R01080, EC 3.2.2.3, 3.2.2.8). Catalysed by pyrimidine-specific ribonucleoside hydrolase: rihA (AB284_18875).
Uracil <=> Cytosine. Cytosine + H2O <=> Uracil + Ammonia (R00974, EC 3.5.4.1). Catalysed by cytosine/creatinine deaminase: AB284_05215.
Cytidine <=> Cytosine. Cytidine + H2O <=> Cytosine + D-Ribose (R02137, EC 3.2.2.8). Catalysed by pyrimidine-specific ribonucleoside hydrolase: rihA.
Cytidine <=> Cytosine. Cytidine + Orthophosphate <=> Cytosine + alpha-D-Ribose 1-phosphate (R02296, EC 2.4.2.2). Catalysed by purine/pyrimidine-nucleoside phosphorylase: AB284_20270.
CMP <=> Cytidine. ATP + Cytidine <=> ADP + CMP (R00513, EC 2.7.1.48). Catalysed by uridine kinase: AB284_10850.
CMP <=> Cytidine. UTP + Cytidine <=> UDP + CMP (R00516). Catalysed by uridine kinase: AB284_10850.
CMP <=> Cytidine. GTP + Cytidine <=> GDP + CMP (R00517, EC 2.7.1.48). Catalysed by uridine kinase: AB284_10850.
CMP <=> Cytidine. dATP + Cytidine <=> dADP + CMP (R01548). Catalysed by uridine kinase: AB284_10850.
CMP <=> Cytidine. dGTP + Cytidine <=> dGDP + CMP (R02091). Catalysed by uridine kinase: AB284_10850.
CMP <=> Cytidine. dCTP + Cytidine <=> dCDP + CMP (R02371). Catalysed by uridine kinase: AB284_10850.
CMP <=> Cytidine. dUTP + Cytidine <=> dUDP + CMP (R02372). Catalysed by uridine kinase: AB284_10850.
CDP <=> CMP. ATP + CMP <=> ADP + CDP (R00512, EC 2.7.4.25). Catalysed by CMP/dCMP kinase: cmk (AB284_17485).
dCTP <=> dCMP. dCTP + H2O <=> dCMP + Diphosphate (R01668, EC 3.6.1.65). Catalysed by (d)CTP diphosphatase: AB284_16070.
dCTP <=> dUTP. dCTP + H2O <=> dUTP + Ammonia (R02325, EC 3.5.4.13). Catalysed by dCTP deaminase: AB284_10855.
dUDP <=> dUMP. ATP + dUMP <=> ADP + dUDP (R02098, EC 2.7.4.9). Catalysed by dTMP kinase: AB284_16695.
dUTP <=> UTP. UTP + Formate <=> dUTP + CO2 + H2O (R11635, EC 1.1.98.6). Catalysed by ribonucleoside-triphosphate reductase (formate): AB284_22595.
CTP <=> dCTP. CTP + Formate <=> dCTP + CO2 + H2O (R11636, EC 1.1.98.6). Catalysed by ribonucleoside-triphosphate reductase (formate): AB284_22595.
Cadaverine <=> 5-Aminopentanal. Cadaverine + H2O + Oxygen <=> 5-Aminopentanal + Ammonia + Hydrogen peroxide (R06740, EC 1.4.3.21). Catalysed by primary-amine oxidase: tynA (AB284_14780).
L-Serine <=> D-Serine (R00589, EC 5.1.1.10). Catalysed by amino-acid racemase: AB284_07565.
D-Serine <=> Pyruvate. D-Serine <=> Pyruvate + Ammonia (R00221, EC 4.3.1.18). Catalysed by D-serine dehydratase: AB284_02365.
L-Serine <=> Dehydroalanine. L-Serine <=> Dehydroalanine + H2O (R00590, EC 4.3.1.17). Catalysed by L-serine dehydratase: AB284_07765, AB284_12375.
L-Serine <=> L-Cysteine. L-Serine + Hydrogen sulfide <=> L-Cysteine + H2O (R00891, EC 4.2.1.22). Catalysed by cystathionine beta-synthase: AB284_15625.
L-Serine <=> 5,10-Methylenetetrahydromethanopterin. L-Serine + 5,6,7,8-Tetrahydromethanopterin <=> 5,10-Methylenetetrahydromethanopterin + Glycine + H2O (R09099, EC 2.1.2.1). Catalysed by glycine hydroxymethyltransferase: AB284_09065.
D-Glycerate <=> 2-Hydroxy-3-oxopropanoate. D-Glycerate + NAD+ <=> 2-Hydroxy-3-oxopropanoate + NADH + H+ (R01745, EC 1.1.1.60). Catalysed by 2-hydroxy-3-oxopropionate reductase: garR (AB284_05680).
D-Glycerate <=> 2-Hydroxy-3-oxopropanoate. D-Glycerate + NADP+ <=> 2-Hydroxy-3-oxopropanoate + NADPH + H+ (R01747, EC 1.1.1.60). Catalysed by 2-hydroxy-3-oxopropionate reductase: garR.
Chitin <=> N-Acetyl-D-glucosamine. Chitin + H2O <=> N-Acetyl-D-glucosamine + Chitin (R01206, EC 3.2.1.14). Catalysed by chitinase: AB284_17690.
Chitin <=> Chitobiose. Chitin + H2O <=> Chitobiose + Chitin (R02334, EC 3.2.1.14). Catalysed by chitinase: AB284_17690.
Chitobiose <=> N-Acetyl-D-glucosamine. Chitobiose + H2O <=> 2 N-Acetyl-D-glucosamine (R00022, EC 3.2.1.52). Catalysed by beta-N-acetylhexosaminidase: AB284_16650; hexosaminidase: AB284_22550.
Uroporphyrinogen I <=> Coproporphyrinogen I. Uroporphyrinogen I <=> Coproporphyrinogen I + 4 CO2 (R04972, EC 4.1.1.37). Catalysed by uroporphyrinogen decarboxylase: hemE.
Heme <=> Heme O. Heme + H2O + trans,trans-Farnesyl diphosphate <=> Heme O + Diphosphate (R07411, EC 2.5.1.141). Catalysed by heme o synthase: AB284_20020.
Hydroxyproline <=> L-1-Pyrroline-3-hydroxy-5-carboxylate. Hydroxyproline + NAD+ <=> L-1-Pyrroline-3-hydroxy-5-carboxylate + NADH + H+ (R03291, EC 1.5.1.2). Catalysed by pyrroline-5-carboxylate reductase: AB284_20295.
Hydroxyproline <=> L-1-Pyrroline-3-hydroxy-5-carboxylate. Hydroxyproline + NADP+ <=> L-1-Pyrroline-3-hydroxy-5-carboxylate + NADPH + H+ (R03293, EC 1.5.1.2). Catalysed by pyrroline-5-carboxylate reductase: AB284_20295.
alpha-D-Ribose 1-phosphate <=> D-Ribose 5-phosphate (R01057, EC 5.4.2.2, 5.4.2.7). Catalysed by phosphoglucomutase: AB284_18710; phosphopentomutase: AB284_21770.
UMP <=> UTP. UTP + H2O <=> UMP + Diphosphate (R00662, EC 3.6.1.9, 3.6.1.-). Catalysed by nucleoside triphosphate diphosphatase: mazG; nucleoside triphosphate pyrophosphatase: AB284_05080; UTP pyrophosphatase: AB284_05815.
UMP <=> Uridine. UMP + H2O <=> Uridine + Orthophosphate (R00963, EC 3.1.3.5, 3.1.3.-). Catalysed by 5'-nucleotidase: AB284_18775; 5'/3'-nucleotidase: surE; pyrimidine 5'-nucleotidase: AB284_21820; 5'-nucleotidase / UDP-sugar diphosphatase: ushA.
UMP <=> Uracil. UMP + Diphosphate <=> Uracil + 5-Phospho-alpha-D-ribose 1-diphosphate (R00966, EC 2.4.2.9). Catalysed by uracil phosphoribosyltransferase: upp (AB284_09365).
UMP <=> Uridine. UTP + Uridine <=> UDP + UMP (R00967). Catalysed by uridine kinase: AB284_10850.
UMP <=> Uridine. GTP + Uridine <=> GDP + UMP (R00968, EC 2.7.1.48). Catalysed by uridine kinase: AB284_10850.
UMP <=> Uridine. ITP + Uridine <=> IDP + UMP (R00970). Catalysed by uridine kinase: AB284_10850.
UMP <=> Uridine. dGTP + Uridine <=> dGDP + UMP (R01880). Catalysed by uridine kinase: AB284_10850.
UMP <=> Uridine. dTTP + Uridine <=> dTDP + UMP (R02097). Catalysed by uridine kinase: AB284_10850.
UMP <=> Uridine. dCTP + Uridine <=> dCDP + UMP (R02327). Catalysed by uridine kinase: AB284_10850.
UMP <=> Uridine. dUTP + Uridine <=> dUDP + UMP (R02332). Catalysed by uridine kinase: AB284_10850.
UMP <=> Uracil. UMP + H2O <=> Uracil + D-Ribose 5-phosphate (R12955, EC 3.2.2.10). Catalysed by pyrimidine/purine-5'-nucleotide nucleosidase: AB284_07775.
Riboflavin <=> FMN. FMN + H2O <=> Riboflavin + Orthophosphate (R00548, EC 3.1.3.102, 3.1.3.2). Catalysed by acid phosphatase (class B): AB284_23525; FMN hydrolase / 5-amino-6-(5-phospho-D-ribitylamino)uracil phosphatase: AB284_17920; FMN hydrolase / 5-amino-6-(5-phospho-D-ribitylamino)uracil phosphatase: AB284_01150.
Thiamin diphosphate <=> Thiamin monophosphate. Thiamin diphosphate + H2O <=> Thiamin monophosphate + Orthophosphate (R00615, EC 3.6.1.-). Catalysed by ribosome biogenesis GTPase / thiamine phosphate phosphatase: AB284_23030.
Thiamin diphosphate <=> Thiamin triphosphate. Thiamin diphosphate + ADP <=> Thiamin triphosphate + AMP (R11319, EC 2.7.4.3). Catalysed by adenylate kinase: adk.
Inositol 1-phosphate <=> myo-Inositol. Inositol 1-phosphate + H2O <=> myo-Inositol + Orthophosphate (R01185, EC 3.1.3.25). Catalysed by myo-inositol-1(or 4)-monophosphatase: AB284_09095.
Menaquinone <=> Menaquinol. Menaquinone + H+ + NADH <=> Menaquinol + NAD+ (R02964, EC 1.6.5.2). Catalysed by NAD(P)H dehydrogenase (quinone): AB284_17140; NAD(P)H dehydrogenase (quinone): AB284_22795.
2-Polyprenyl-6-methoxyphenol <=> 2-Polyprenyl-6-methoxy-1,4-benzoquinone. 2-Polyprenyl-6-methoxyphenol + Oxygen <=> 2-Polyprenyl-6-methoxy-1,4-benzoquinone + H2O (R08773, EC 1.14.13.-). Catalysed by 2-octaprenyl-6-methoxyphenol hydroxylase: AB284_07245.
2-Polyprenyl-6-methoxy-1,4-benzoquinone <=> 2-Polyprenyl-3-methyl-6-methoxy-1,4-benzoquinone. 2-Polyprenyl-6-methoxy-1,4-benzoquinone + S-Adenosyl-L-methionine <=> 2-Polyprenyl-3-methyl-6-methoxy-1,4-benzoquinone + S-Adenosyl-L-homocysteine (R08774). Catalysed by demethylmenaquinone methyltransferase / 2-methoxy-6-polyprenyl-1,4-benzoquinol methylase: ubiE.
2-Polyprenyl-3-methyl-6-methoxy-1,4-benzoquinone <=> 2-Polyprenyl-3-methyl-5-hydroxy-6-methoxy-1,4-benzoquinone. 2-Polyprenyl-3-methyl-6-methoxy-1,4-benzoquinone + Reduced acceptor + Oxygen <=> 2-Polyprenyl-3-methyl-5-hydroxy-6-methoxy-1,4-benzoquinone + Acceptor + H2O (R08775, EC 1.14.13.-). Catalysed by 3-demethoxyubiquinol 3-hydroxylase: ubiF.
Links Ubiquinol and Ubiquinone. 2 Ubiquinol + Oxygen + 4 H+ <=> 2 Ubiquinone + 2 H2O + 4 H+ (R11325, EC 7.1.1.7). Catalysed by cytochrome bd ubiquinol oxidase subunit I: AB284_18570, ubiquinol; cytochrome bd ubiquinol oxidase subunit II: AB284_07450, AB284_13485, AB284_18565.
Links Ubiquinol and Ubiquinone. 2 Ubiquinol + Oxygen + 8 H+ <=> 2 Ubiquinone + 2 H2O + 8 H+ (R11335, EC 7.1.1.3). Catalysed by cytochrome o ubiquinol oxidase subunit II: AB284_20000; cytochrome o ubiquinol oxidase subunit I: AB284_20005.
L-Homocysteine <=> L-Methionine. S-Methyl-L-methionine + L-Homocysteine <=> 2 L-Methionine (R11063, EC 2.1.1.10). Catalysed by homocysteine S-methyltransferase: AB284_20400.
meso-2,6-Diaminoheptanedioate <=> UDP-N-acetylmuramoyl-L-alanyl-gamma-D-glutamyl-meso-2,6-diaminopimelate. ATP + UDP-N-acetylmuramoyl-L-alanyl-D-glutamate + meso-2,6-Diaminoheptanedioate <=> ADP + Orthophosphate + UDP-N-acetylmuramoyl-L-alanyl-gamma-D-glutamyl-meso-2,6-diaminopimelate (R02788, EC 6.3.2.13). Catalysed by UDP-N-acetylmuramoyl-L-alanyl-D-glutamate--2,6-diaminopimelate ligase: murE (AB284_21325).
UDP-N-acetylmuramoyl-L-alanyl-gamma-D-glutamyl-meso-2,6-diaminopimelate <=> UDP-N-acetylmuramoyl-L-alanyl-D-glutamyl-6-carboxy-L-lysyl-D-alanyl-D-alanine. ATP + UDP-N-acetylmuramoyl-L-alanyl-gamma-D-glutamyl-meso-2,6-diaminopimelate + D-Alanyl-D-alanine <=> ADP + Orthophosphate + UDP-N-acetylmuramoyl-L-alanyl-D-glutamyl-6-carboxy-L-lysyl-D-alanyl-D-alanine (R04617, EC 6.3.2.10). Catalysed by UDP-N-acetylmuramoyl-tripeptide--D-alanyl-D-alanine ligase: murF (AB284_21320).
UDP-N-acetylmuramoyl-L-alanyl-D-glutamyl-6-carboxy-L-lysyl-D-alanyl-D-alanine <=> Undecaprenyl-diphospho-N-acetylmuramoyl-L-alanyl-D-glutamyl-meso-2,6-diaminopimeloyl-D-alanyl-D-alanine. UDP-N-acetylmuramoyl-L-alanyl-D-glutamyl-6-carboxy-L-lysyl-D-alanyl-D-alanine + di-trans,poly-cis-Undecaprenyl phosphate <=> UMP + Undecaprenyl-diphospho-N-acetylmuramoyl-L-alanyl-D-glutamyl-meso-2,6-diaminopimeloyl-D-alanyl-D-alanine (R05630, EC 2.7.8.13). Catalysed by phospho-N-acetylmuramoyl-pentapeptide-transferase: mraY (AB284_21315).
Undecaprenyl-diphospho-N-acetylmuramoyl-L-alanyl-D-glutamyl-meso-2,6-diaminopimeloyl-D-alanyl-D-alanine <=> Undecaprenyl-diphospho-N-acetylmuramoyl-(N-acetylglucosamine)-L-alanyl-D-glutamyl-meso-2,6-diaminopimeloyl-D-alanyl-D-alanine. Undecaprenyl-diphospho-N-acetylmuramoyl-L-alanyl-D-glutamyl-meso-2,6-diaminopimeloyl-D-alanyl-D-alanine + UDP-N-acetyl-alpha-D-glucosamine <=> Undecaprenyl-diphospho-N-acetylmuramoyl-(N-acetylglucosamine)-L-alanyl-D-glutamyl-meso-2,6-diaminopimeloyl-D-alanyl-D-alanine + UDP (R05032, EC 2.4.1.227). Catalysed by UDP-N-acetylglucosamine--N-acetylmuramyl-(pentapeptide) pyrophosphoryl-undecaprenol N-acetylglucosamine transferase: murG (AB284_21300).
UDP-glucose <=> D-Glucose 1-phosphate. UDP-glucose + H2O <=> UMP + D-Glucose 1-phosphate (R00287, EC 3.6.1.9). Catalysed by nucleoside triphosphate diphosphatase: mazG.
Sucrose <=> D-Glucose + D-Fructose. Sucrose + H2O <=> D-Fructose + D-Glucose (R00801, EC 3.2.1.20, 3.2.1.26). Catalysed by alpha-glucosidase: AB284_18040, AB284_20225; beta-fructofuranosidase: AB284_13900.
alpha,alpha-Trehalose <=> D-Glucose. alpha,alpha-Trehalose + H2O <=> 2 D-Glucose (R00010, EC 3.2.1.28). Catalysed by alpha,alpha-trehalase: treF (AB284_03195), treA (AB284_12515).
UDP-glucose <=> alpha,alpha'-Trehalose 6-phosphate. UDP-glucose + alpha-D-Glucose 6-phosphate <=> UDP + alpha,alpha'-Trehalose 6-phosphate (R02737, EC 2.4.1.15). Catalysed by trehalose 6-phosphate synthase: AB284_11950.
alpha,alpha'-Trehalose 6-phosphate <=> D-Glucose. H2O + alpha,alpha'-Trehalose 6-phosphate <=> D-Glucose + D-Glucose 6-phosphate (R00837, EC 3.2.1.122, 3.2.1.93). Catalysed by trehalose-6-phosphate hydrolase: AB284_22570; maltose-6'-phosphate glucosidase: AB284_02380, AB284_09165.
alpha,alpha'-Trehalose 6-phosphate <=> alpha,alpha-Trehalose. alpha,alpha'-Trehalose 6-phosphate + H2O <=> alpha,alpha-Trehalose + Orthophosphate (R02778, EC 3.1.3.12). Catalysed by trehalose 6-phosphate phosphatase: AB284_11945.
Cellobiose <=> D-Glucose. Cellobiose + H2O <=> 2 D-Glucose (R00306, EC 3.2.1.21). Catalysed by beta-glucosidase: AB284_10580.
Cellodextrin <=> Cellobiose. Cellodextrin + (n-2) H2O <=> (n-2) D-Glucose + Cellobiose (R02887, EC 3.2.1.21). Catalysed by beta-glucosidase: AB284_10580.
beta-D-Glucoside <=> D-Glucose. beta-D-Glucoside + H2O <=> D-Glucose + ROH (R03527, EC 3.2.1.21). Catalysed by beta-glucosidase: AB284_10580.
D-Glucarate <=> 5-Dehydro-4-deoxy-D-glucarate. D-Glucarate <=> 5-Dehydro-4-deoxy-D-glucarate + H2O (R02752, EC 4.2.1.40). Catalysed by glucarate dehydratase: gudD (AB284_07820).
5-Dehydro-4-deoxy-D-glucarate <=> 2-Hydroxy-3-oxopropanoate. 5-Dehydro-4-deoxy-D-glucarate <=> Pyruvate + 2-Hydroxy-3-oxopropanoate (R02754, EC 4.1.2.20). Catalysed by 2-dehydro-3-deoxyglucarate aldolase: AB284_05675.
D-Glucarate <=> 2-Dehydro-3-deoxy-D-glucarate. D-Glucarate <=> 2-Dehydro-3-deoxy-D-glucarate + H2O (R08056, EC 4.2.1.40). Catalysed by glucarate dehydratase: gudD.
L-Gulonate <=> D-Fructuronate. L-Gulonate + NAD+ <=> D-Fructuronate + NADH + H+ (R10848, EC 1.1.1.380). Catalysed by L-gulonate 5-dehydrogenase: AB284_14920.
3-Dehydro-L-gulonate <=> (4R,5S)-4,5,6-Trihydroxy-2,3-dioxohexanoate. 3-Dehydro-L-gulonate + NAD+ <=> (4R,5S)-4,5,6-Trihydroxy-2,3-dioxohexanoate + NADH + H+ (R02637, EC 1.1.1.130). Catalysed by 3-dehydro-L-gulonate 2-dehydrogenase: AB284_02935.
3-Dehydro-L-gulonate <=> (4R,5S)-4,5,6-Trihydroxy-2,3-dioxohexanoate. 3-Dehydro-L-gulonate + NADP+ <=> (4R,5S)-4,5,6-Trihydroxy-2,3-dioxohexanoate + NADPH + H+ (R02639, EC 1.1.1.130). Catalysed by 3-dehydro-L-gulonate 2-dehydrogenase: AB284_02935.
3-Dehydro-L-gulonate <=> 3-Dehydro-L-gulonate 6-phosphate. 3-Dehydro-L-gulonate + ATP <=> 3-Dehydro-L-gulonate 6-phosphate + ADP (R07127, EC 2.7.1.53). Catalysed by L-xylulokinase: AB284_02915.
L-Xylulose <=> L-Xylulose 5-phosphate. ATP + L-Xylulose <=> ADP + L-Xylulose 5-phosphate (R01901, EC 2.7.1.53). Catalysed by L-xylulokinase: AB284_02915.
L-Xylulose <=> L-Xylulose 1-phosphate. ATP + L-Xylulose <=> ADP + L-Xylulose 1-phosphate (R01902, EC 2.7.1.5). Catalysed by rhamnulokinase: AB284_04685.
L-Xylulose 1-phosphate <=> Glycolaldehyde. L-Xylulose 1-phosphate <=> Glycerone phosphate + Glycolaldehyde (R01785, EC 4.1.2.19). Catalysed by rhamnulose-1-phosphate aldolase: AB284_04675.
L-Arabinose <=> L-Ribulose (R01761, EC 5.3.1.4). Catalysed by L-arabinose isomerase: AB284_21440.
O-Succinyl-L-homoserine <=> 2-Oxobutanoate. O-Succinyl-L-homoserine + H2O <=> 2-Oxobutanoate + Succinate + Ammonia (R00999, EC 2.5.1.48). Catalysed by cystathionine gamma-synthase: AB284_04850.
O-Succinyl-L-homoserine <=> L-Homocysteine. O-Succinyl-L-homoserine + Hydrogen sulfide <=> L-Homocysteine + Succinate (R01288, EC 2.5.1.48). Catalysed by cystathionine gamma-synthase: AB284_04850.
Indolepyruvate <=> Indole-3-acetaldehyde. Indolepyruvate <=> Indole-3-acetaldehyde + CO2 (R01974, EC 4.1.1.74). Catalysed by indolepyruvate decarboxylase: AB284_09740.
Phenylacetyl-CoA <=> Phenylacetic acid. Phenylacetyl-CoA + H2O <=> Phenylacetic acid + CoA (R09840, EC 3.1.2.-). Catalysed by acyl-CoA thioesterase: AB284_14715.
3,4-Dihydroxyphenylacetaldehyde <=> 3,4-Dihydroxyphenylacetate. 3,4-Dihydroxyphenylacetaldehyde + NAD+ + H2O <=> 3,4-Dihydroxyphenylacetate + NADH + H+ (R03300, EC 1.2.1.39). Catalysed by phenylacetaldehyde dehydrogenase: AB284_14795.
3-Hydroxyanthranilate <=> Cinnavalininate. 2 3-Hydroxyanthranilate + 4 Oxygen <=> Cinnavalininate + 2 Superoxide + 2 Hydrogen peroxide + 2 H+ (R02670, EC 1.11.1.21, 1.11.1.6). Catalysed by catalase: katE (AB284_15945); catalase-peroxidase: AB284_04865.
Nicotinate D-ribonucleotide <=> Nicotinate. Nicotinate D-ribonucleotide + Diphosphate + ADP + Orthophosphate <=> Nicotinate + 5-Phospho-alpha-D-ribose 1-diphosphate + ATP + H2O + H+ (R01724, EC 6.3.4.21). Catalysed by nicotinate phosphoribosyltransferase: AB284_17380.
Nicotinate <=> Nicotinamide. Nicotinamide + H2O <=> Nicotinate + Ammonia (R01268, EC 3.5.1.19). Catalysed by nicotinamidase/pyrazinamidase: AB284_16110.
Nicotinate D-ribonucleotide <=> Deamino-NAD+. Deamino-NAD+ + H2O <=> AMP + Nicotinate D-ribonucleotide (R03004, EC 3.6.1.22, 3.6.1.9). Catalysed by NAD+ diphosphatase: nudC (AB284_24075); nucleoside triphosphate diphosphatase: mazG.
Nicotinate D-ribonucleotide <=> Nicotinate D-ribonucleoside. Nicotinate D-ribonucleotide + H2O <=> Nicotinate D-ribonucleoside + Orthophosphate (R03346, EC 3.1.3.5). Catalysed by 5'-nucleotidase: AB284_18775; 5'/3'-nucleotidase: surE; 5'-nucleotidase / UDP-sugar diphosphatase: ushA.
Nicotinate D-ribonucleoside <=> Nicotinate. Nicotinate D-ribonucleoside + Orthophosphate <=> Nicotinate + alpha-D-Ribose 1-phosphate + H+ (R02295, EC 2.4.2.1). Catalysed by purine-nucleoside phosphorylase: deoD.
NAD+ <=> NADP+. ATP + NAD+ <=> ADP + NADP+ (R00104, EC 2.7.1.23). Catalysed by NAD+ kinase: ppnK (AB284_08605).
NAD+ <=> NADP+. NADPH + NAD+ <=> NADP+ + NADH (R00112, EC 1.6.1.1). Catalysed by NAD(P) transhydrogenase: AB284_04910.
NAD+ <=> Nicotinamide. NAD+ + Histone N6-acetyl-L-lysine + H2O <=> Nicotinamide + Histone-L-lysine + O-Acetyl-ADP-ribose + H+ (R10633, EC 2.3.1.286). Catalysed by NAD-dependent protein deacetylase/lipoamidase: AB284_16585.
NAD+ <=> Nicotinamide. NAD+ + Protein N6-acetyl-L-lysine + H2O <=> Nicotinamide + Protein lysine + O-Acetyl-ADP-ribose + H+ (R10634, EC 2.3.1.286). Catalysed by NAD-dependent protein deacetylase/lipoamidase: AB284_16585.
NAD+ <=> NADP+. NADPH + NAD+ + H+ <=> NADP+ + NADH + H+ (R13176, EC 7.1.1.1). Catalysed by proton-translocating NAD(P)+ transhydrogenase subunit alpha: pntA (AB284_15225); proton-translocating NAD(P)+ transhydrogenase subunit beta: pntB (AB284_15220).
dGDP <=> dGTP. dGTP + Pyruvate <=> dGDP + Phosphoenolpyruvate (R01858, EC 2.7.1.40). Catalysed by pyruvate kinase: AB284_12170, AB284_15635.
dGDP <=> dGMP. ATP + dGMP <=> ADP + dGDP (R02090, EC 2.7.4.8). Catalysed by guanylate kinase: gmk.
dCDP <=> dCMP. ATP + dCMP <=> ADP + dCDP (R01665, EC 2.7.4.25). Catalysed by CMP/dCMP kinase: cmk.
2-(alpha-D-Mannosyl)-3-phosphoglycerate <=> 2-O-(alpha-D-Mannosyl)-D-glycerate. 2-(alpha-D-Mannosyl)-3-phosphoglycerate + H2O <=> 2-O-(alpha-D-Mannosyl)-D-glycerate + Orthophosphate (R05790, EC 3.1.3.70). Catalysed by mannosyl-3-phosphoglycerate phosphatase: AB284_11350.
L-Alanine <=> D-Alanine (R00401, EC 5.1.1.1). Catalysed by alanine racemase: AB284_12485, alr (AB284_23535).
Formate <=> CO2. Formate + NAD+ <=> H+ + CO2 + NADH (R00519, EC 1.17.1.9). Catalysed by formate dehydrogenase major subunit: AB284_04575, AB284_04580; formate dehydrogenase iron-sulfur subunit: AB284_04570; formate dehydrogenase subunit gamma: AB284_04565.
L-Citrulline <=> L-Arginine. L-Arginine + H2O <=> L-Citrulline + Ammonia (R00552, EC 3.5.3.6). Catalysed by arginine deiminase: AB284_22505.
L-Arginine <=> D-Arginine (R00567, EC 5.1.1.10). Catalysed by amino-acid racemase: AB284_07565.
Indole <=> L-Tryptophan. L-Serine + Indole <=> L-Tryptophan + H2O (R00674, EC 4.2.1.20). Catalysed by tryptophan synthase alpha chain: AB284_13010; tryptophan synthase beta chain: AB284_13015.
3-Dehydroshikimate <=> Shikimate. Shikimate + PQQ <=> 3-Dehydroshikimate + PQQH2 (R02415, EC 1.1.5.8). Catalysed by quinate dehydrogenase (quinone): AB284_15150.
Pyridoxal phosphate <=> Pyridoxamine phosphate. Pyridoxamine phosphate + H2O + Oxygen <=> Pyridoxal phosphate + Ammonia + Hydrogen peroxide (R00277, EC 1.4.3.5). Catalysed by pyridoxamine 5'-phosphate oxidase: AB284_15395.
Pyridoxamine phosphate <=> Pyridoxamine. ATP + Pyridoxamine <=> ADP + Pyridoxamine phosphate (R02493, EC 2.7.1.35). Catalysed by pyridoxine kinase: pdxK, AB284_15385.
D-Glucono-1,5-lactone <=> D-Glucose. D-Glucose + Ubiquinone <=> D-Glucono-1,5-lactone + Ubiquinol (R06620, EC 1.1.5.2). Catalysed by quinoprotein glucose dehydrogenase: AB284_14835, AB284_21120.
D-Gluconic acid <=> 6-Phospho-D-gluconate. ATP + D-Gluconic acid <=> ADP + 6-Phospho-D-gluconate (R01737, EC 2.7.1.12). Catalysed by gluconokinase: gntK (AB284_03695).
2-Dehydro-3-deoxy-D-gluconate <=> (4S)-4,6-Dihydroxy-2,5-dioxohexanoate. 2-Dehydro-3-deoxy-D-gluconate + NAD+ <=> (4S)-4,6-Dihydroxy-2,5-dioxohexanoate + NADH + H+ (R01542, EC 1.1.1.127). Catalysed by 2-dehydro-3-deoxy-D-gluconate 5-dehydrogenase: AB284_07525, AB284_15925.
O-Phospho-L-serine <=> L-Cysteine. O-Phospho-L-serine + Hydrogen sulfide <=> L-Cysteine + Orthophosphate (R07274, EC 2.5.1.47). Catalysed by cysteine synthase: AB284_09625, AB284_19920.
Thiamine <=> Thiamin monophosphate. ATP + Thiamine <=> ADP + Thiamin monophosphate (R02134, EC 2.7.1.89). Catalysed by thiamine kinase: thiK (AB284_16655).
Thymine <=> Thymidine. Thymidine + Orthophosphate <=> Thymine + 2-Deoxy-D-ribose 1-phosphate (R01570, EC 2.4.2.2, 2.4.2.4). Catalysed by thymidine phosphorylase: AB284_21775; purine/pyrimidine-nucleoside phosphorylase: AB284_20270.
Thymidine <=> dTMP. ATP + Thymidine <=> ADP + dTMP (R01567, EC 2.7.1.21). Catalysed by thymidine kinase: AB284_12890.
dTTP <=> dTMP. dTTP + H2O <=> dTMP + Diphosphate (R11323, EC 3.6.1.9, 3.6.1.-). Catalysed by nucleoside triphosphate diphosphatase: mazG; nucleoside triphosphate pyrophosphatase: AB284_05080.
